One subsystem of v4.1.2 (Halion1/dFBA-Y.lipo), a genome-scale metabolic model of Yarrowia lipolytica: 13 reactions and 10 genes.

1. galactokinase, EC 2.7.1.6
   ATP + D-galactose => ADP + alpha-D-galactose 1-phosphate + H+  (cytoplasm)
   Genes: YALI0C13090g
   Note: Reaction included due to orthology and bidirectional BLAST with S. cerevisiae gene, added by getModelFromHomology

2. galactose-1-phosphate uridylyltransferase, EC 2.7.7.12
   alpha-D-galactose 1-phosphate + H+ + UTP => diphosphate + UDP-D-galactose  (cytoplasm)
   Genes: YALI0F23947g
   Note: Reaction included due to orthology and bidirectional BLAST with S. cerevisiae gene, added by getModelFromHomology

3. UDPglucose 4-epimerase, EC 5.1.3.2, 5.1.3.3
   UDP-D-glucose <=> UDP-D-galactose  (cytoplasm)
   Genes: YALI0E26829g
   Note: Reaction included due to orthology and bidirectional BLAST with S. cerevisiae gene, added by getModelFromHomology

4. UDPglucose--hexose-1-phosphate uridylyltransferase, EC 2.7.7.12
   alpha-D-galactose 1-phosphate + UDP-D-glucose <=> D-glucose 1-phosphate + UDP-D-galactose  (cytoplasm)
   Genes: YALI0F23947g
   Note: Reaction included due to orthology and bidirectional BLAST with S. cerevisiae gene, added by getModelFromHomology

5. phosphoglucomutase, EC 5.4.2.2
   D-glucose 6-phosphate <=> D-glucose 1-phosphate  (cytoplasm)
   Genes: YALI0E02090g
   Evidence: PMID 18042468, 8119301
   Note: Reaction included due to orthology and bidirectional BLAST with S. cerevisiae gene, added by getModelFromHomology

6. UTP-glucose-1-phosphate uridylyltransferase, EC 2.7.7.9
   D-glucose 1-phosphate + H+ + UTP <=> diphosphate + UDP-D-glucose  (cytoplasm)
   Genes: YALI0A02310g
   Evidence: PMID 7588797
   Note: Reaction included due to orthology and bidirectional BLAST with S. cerevisiae gene, added by getModelFromHomology

7. hexokinase (D-fructose:ATP), EC 2.7.1.1
   ATP + D-fructose => ADP + D-fructose 6-phosphate + H+  (cytoplasm)
   Genes: YALI0B22308g
   Note: Reaction included due to bidirectional BLAST with S. cerevisiae gene, added by getModelFromHomology

8. phosphofructokinase, EC 2.7.1.11
   ATP + D-fructose 6-phosphate => ADP + D-fructose 1,6-bisphosphate + H+  (cytoplasm)
   Genes: YALI0D16357g and YALI0D16357g
   Evidence: PMID 3007939
   Note: Reaction included due to bidirectional BLAST with S. cerevisiae gene, added by getModelFromHomology

9. hexokinase (D-glucose:ATP), EC 2.7.1.1, 2.7.1.2
   ATP + D-glucose => ADP + D-glucose 6-phosphate + H+  (cytoplasm)
   Genes: YALI0B22308g or YALI0E15488g
   Evidence: PMID 6394965
   Note: Reaction included due to bidirectional BLAST with S. cerevisiae gene, added by getModelFromHomology

10. hexokinase (D-mannose:ATP), EC 2.7.1.1
   ATP + D-mannose => ADP + D-mannose 6-phosphate + H+  (cytoplasm)
   Genes: YALI0B22308g
   Note: Reaction included due to bidirectional BLAST with S. cerevisiae gene, added by getModelFromHomology

11. phosphofructokinase (s7p), EC 2.7.1.11
   ATP + sedoheptulose 7-phosphate => ADP + H+ + sedoheptulose 1,7-bisphosphate  (cytoplasm)
   Genes: YALI0D16357g and YALI0D16357g
   Note: Reaction included due to bidirectional BLAST with S. cerevisiae gene, added by getModelFromHomology

12. phosphopentomutase, EC 5.4.2.2, 5.4.2.7
   alpha-D-ribose 1-phosphate <=> ribose-5-phosphate  (cytoplasm)
   Genes: YALI0E02090g or YALI0E02244g
   Note: Reaction included due to orthology and bidirectional BLAST with S. cerevisiae gene, added by getModelFromHomology

13. sucrose hydrolyzing enxyme, EC 3.2.1.26
   H2O + sucrose => D-fructose + D-glucose  (extracellular)
   Genes: YALI0E26719g
   Note: Reaction included due to orthology and bidirectional BLAST with S. cerevisiae gene, added by getModelFromHomology

Genes: YALI0C13090g, YALI0F23947g, YALI0B22308g, YALI0E15488g, YALI0D16357g, YALI0E02090g, YALI0E02244g, YALI0E26719g, YALI0E26829g, YALI0A02310g

Subsystem: Galactose metabolism